A KEGG organism pathway
Organism: Streptomyces koyangensis (Prokaryotes > Bacteria > Actinomycetota > Streptomyces) (part 9 of 9)
Genes are placed on KEGG's reference pathway by orthology. The organism may not use every step.

[Further reactions]
* O-Acetyl-L-homoserine <=> L-Homocysteine. O-Acetyl-L-homoserine + Thiosulfate + Thioredoxin + H+ <=> L-Homocysteine + Sulfite + Thioredoxin disulfide + Acetate (R02026). Catalysed by cystathionine gamma-synthase: D0C37_21805; O-acetylhomoserine (thiol)-lyase: D0C37_05775.
* Imidazole-4-acetaldehyde <=> Imidazole-4-acetate. Imidazole-4-acetaldehyde + NAD+ + H2O <=> Imidazole-4-acetate + NADH + H+ (R04065, EC 1.2.1.3). Catalysed by aldehyde dehydrogenase (NAD+): D0C37_18780, D0C37_21655.
* N-Methylhistamine <=> Methylimidazole acetaldehyde. N-Methylhistamine + H2O + Oxygen <=> Methylimidazole acetaldehyde + Ammonia + Hydrogen peroxide (R04674, EC 1.4.3.4). Catalysed by monoamine oxidase: D0C37_29500.
* Mannitol <=> D-Mannitol 1-phosphate. D-Mannitol 1-phosphate + H2O <=> Mannitol + Orthophosphate (R02167, EC 3.1.3.22). Catalysed by mannitol-1-/sugar-/sorbitol-6-phosphatase: D0C37_24555, D0C37_28470.
* Nicotinamide-beta-riboside <=> Nicotinamide. Nicotinamide-beta-riboside + Orthophosphate <=> Nicotinamide + alpha-D-Ribose 1-phosphate (R02294, EC 2.4.2.1). Catalysed by purine-nucleoside phosphorylase: D0C37_21675.
* Nicotinamide-beta-riboside <=> Nicotinamide D-ribonucleotide. Nicotinamide D-ribonucleotide + H2O <=> Nicotinamide-beta-riboside + Orthophosphate (R02323, EC 3.1.3.5). Catalysed by 5'-nucleotidase: D0C37_14855; 5'-nucleotidase: D0C37_10500.
* Nicotinamide D-ribonucleotide <=> NAD+. NAD+ + H2O <=> AMP + Nicotinamide D-ribonucleotide (R00103, EC 3.6.1.22). Catalysed by NAD+ diphosphatase: D0C37_09825.
* Nicotinamide D-ribonucleotide <=> NAD+. ATP + Nicotinamide D-ribonucleotide <=> Diphosphate + NAD+ (R00137, EC 2.7.7.18). Catalysed by nicotinate-nucleotide adenylyltransferase: D0C37_23520.
* Nicotinamide D-ribonucleotide <=> Nicotinate D-ribonucleotide. Nicotinamide D-ribonucleotide + H2O <=> Nicotinate D-ribonucleotide + Ammonia (R02322, EC 3.5.1.42). Catalysed by nicotinamide-nucleotide amidase: D0C37_07100.
* Deoxycytidine <=> Deoxyuridine. Deoxycytidine + H2O <=> Deoxyuridine + Ammonia (R02485, EC 3.5.4.5). Catalysed by cytidine deaminase: D0C37_21515, D0C37_27480, D0C37_30660.
* Deoxyuridine <=> dUMP. dUMP + H2O <=> Deoxyuridine + Orthophosphate (R02102, EC 3.1.3.5). Catalysed by 5'-nucleotidase: D0C37_14855; 5'-nucleotidase: D0C37_10500.
* Deoxyuridine <=> Uracil. Deoxyuridine + Orthophosphate <=> Uracil + 2-Deoxy-D-ribose 1-phosphate (R02484, EC 2.4.2.4, 2.4.2.1). Catalysed by thymidine phosphorylase: D0C37_21520; purine-nucleoside phosphorylase: D0C37_21675.
* beta-D-Fructose 6-phosphate <=> alpha-D-Glucose 6-phosphate. alpha-D-Glucose 6-phosphate <=> beta-D-Fructose 6-phosphate (R02740, EC 5.3.1.9). Catalysed by glucose-6-phosphate isomerase: D0C37_26635.
* 2-Deoxy-D-ribose 5-phosphate <=> D-Glyceraldehyde 3-phosphate. 2-Deoxy-D-ribose 5-phosphate <=> D-Glyceraldehyde 3-phosphate + Acetaldehyde (R01066, EC 4.1.2.4). Catalysed by deoxyribose-phosphate aldolase: deoC (D0C37_21660).
* 2-Deoxy-D-ribose 5-phosphate <=> Deoxyribose. 2-Deoxy-D-ribose 5-phosphate + ADP <=> Deoxyribose + ATP (R02750, EC 2.7.1.15). Catalysed by ribokinase: D0C37_03390, D0C37_26125.
* 3-Oxoacyl-[acyl-carrier protein] <=> (3R)-3-Hydroxyacyl-[acyl-carrier protein]. (3R)-3-Hydroxyacyl-[acyl-carrier protein] + NADP+ <=> 3-Oxoacyl-[acyl-carrier protein] + NADPH + H+ (R02767, EC 1.1.1.100). Catalysed by 3-oxoacyl-[acyl-carrier protein] reductase: D0C37_05985, D0C37_19560, D0C37_24035, D0C37_26960, fabG, D0C37_29520, D0C37_29735.
* UDP-N-acetylmuramoyl-L-alanine <=> UDP-N-acetylmuramoyl-L-alanyl-D-glutamate. ATP + UDP-N-acetylmuramoyl-L-alanine + D-Glutamate <=> ADP + Orthophosphate + UDP-N-acetylmuramoyl-L-alanyl-D-glutamate (R02783, EC 6.3.2.9). Catalysed by UDP-N-acetylmuramoylalanine--D-glutamate ligase: D0C37_25850.
* UDP-N-acetylmuramoyl-L-alanyl-gamma-D-glutamyl-L-lysine <=> UDPMurNAc(oyl-L-Ala-D-gamma-Glu-L-Lys-D-Ala-D-Ala). ATP + UDP-N-acetylmuramoyl-L-alanyl-gamma-D-glutamyl-L-lysine + D-Alanyl-D-alanine <=> ADP + Orthophosphate + UDPMurNAc(oyl-L-Ala-D-gamma-Glu-L-Lys-D-Ala-D-Ala) (R04573, EC 6.3.2.10). Catalysed by UDP-N-acetylmuramoyl-tripeptide--D-alanyl-D-alanine ligase: D0C37_00995, murF.
* UDPMurNAc(oyl-L-Ala-D-gamma-Glu-L-Lys-D-Ala-D-Ala) <=> MurAc(oyl-L-Ala-D-gamma-Glu-L-Lys-D-Ala-D-Ala)-diphospho-undecaprenol. UDPMurNAc(oyl-L-Ala-D-gamma-Glu-L-Lys-D-Ala-D-Ala) + di-trans,poly-cis-Undecaprenyl phosphate <=> UMP + MurAc(oyl-L-Ala-D-gamma-Glu-L-Lys-D-Ala-D-Ala)-diphospho-undecaprenol (R05629, EC 2.7.8.13). Catalysed by phospho-N-acetylmuramoyl-pentapeptide-transferase: D0C37_25845.
* MurAc(oyl-L-Ala-D-gamma-Glu-L-Lys-D-Ala-D-Ala)-diphospho-undecaprenol <=> Undecaprenyl-diphospho-N-acetylmuramoyl-(N-acetylglucosamine)-L-alanyl-gamma-D-glutamyl-L-lysyl-D-alanyl-D-alanine. MurAc(oyl-L-Ala-D-gamma-Glu-L-Lys-D-Ala-D-Ala)-diphospho-undecaprenol + UDP-N-acetyl-alpha-D-glucosamine <=> Undecaprenyl-diphospho-N-acetylmuramoyl-(N-acetylglucosamine)-L-alanyl-gamma-D-glutamyl-L-lysyl-D-alanyl-D-alanine + UDP (R05662, EC 2.4.1.227). Catalysed by UDP-N-acetylglucosamine--N-acetylmuramyl-(pentapeptide) pyrophosphoryl-undecaprenol N-acetylglucosamine transferase: murG.
* Undecaprenyl-diphospho-N-acetylmuramoyl-(N-acetylglucosamine)-L-alanyl-gamma-D-glutamyl-L-lysyl-D-alanyl-D-alanine <=> Undecaprenyl-diphospho-N-acetylmuramoyl-(N-acetylglucosamine)-L-alanyl-D-isoglutaminyl-L-lysyl-D-alanyl-D-alanine. ATP + Undecaprenyl-diphospho-N-acetylmuramoyl-(N-acetylglucosamine)-L-alanyl-gamma-D-glutamyl-L-lysyl-D-alanyl-D-alanine + Ammonia <=> ADP + Orthophosphate + Undecaprenyl-diphospho-N-acetylmuramoyl-(N-acetylglucosamine)-L-alanyl-D-isoglutaminyl-L-lysyl-D-alanyl-D-alanine (R05030, EC 6.3.5.13). Catalysed by lipid II isoglutaminyl synthase (glutamine-hydrolysing): D0C37_30020; lipid II isoglutaminyl synthase (glutamine-hydrolysing): D0C37_30025.
* XTP <=> Xanthosine 5'-phosphate. XTP + H2O <=> Xanthosine 5'-phosphate + Diphosphate (R02720, EC 3.6.1.66). Catalysed by XTP/dITP diphosphohydrolase: rdgB.
* 5-Hydroxyindoleacetaldehyde <=> Serotonin. Serotonin + H2O + Oxygen <=> 5-Hydroxyindoleacetaldehyde + Ammonia + Hydrogen peroxide (R02908, EC 1.4.3.4). Catalysed by monoamine oxidase: D0C37_29500.
* Pantetheine <=> Pantetheine 4'-phosphate. ATP + Pantetheine <=> ADP + Pantetheine 4'-phosphate (R02971, EC 2.7.1.33). Catalysed by type I pantothenate kinase: D0C37_20470; type III pantothenate kinase: D0C37_18965.
* UDP-N-acetylmuramoyl-L-alanine <=> UDP-N-acetylmuramate. ATP + UDP-N-acetylmuramate + L-Alanine <=> ADP + Orthophosphate + UDP-N-acetylmuramoyl-L-alanine (R03193, EC 6.3.2.8). Catalysed by UDP-N-acetylmuramate--alanine ligase: D0C37_05085.
* O-Acetyl-L-homoserine <=> L-Cystathionine. O-Acetyl-L-homoserine + L-Cysteine <=> L-Cystathionine + Acetate (R03217, EC 2.5.1.48). Catalysed by cystathionine gamma-synthase: D0C37_21805.
* 4-Trimethylammoniobutanal <=> 4-Trimethylammoniobutanoate. 4-Trimethylammoniobutanal + NAD+ + H2O <=> 4-Trimethylammoniobutanoate + NADH + H+ (R03283, EC 1.2.1.3). Catalysed by aldehyde dehydrogenase (NAD+): D0C37_18780, D0C37_21655.
* 3-(2,3-Dihydroxyphenyl)propanoate <=> 2-Hydroxy-6-oxonona-2,4-diene-1,9-dioate. 3-(2,3-Dihydroxyphenyl)propanoate + Oxygen <=> 2-Hydroxy-6-oxonona-2,4-diene-1,9-dioate (R04376, EC 1.13.11.16). Catalysed by 2,3-dihydroxyphenylpropionate 1,2-dioxygenase: D0C37_00620, D0C37_31250.
* 2-Carboxy-2,5-dihydro-5-oxofuran-2-acetate <=> 2-Oxo-2,3-dihydrofuran-5-acetate. 2-Carboxy-2,5-dihydro-5-oxofuran-2-acetate <=> 2-Oxo-2,3-dihydrofuran-5-acetate + CO2 (R03470, EC 4.1.1.44). Catalysed by 3-oxoadipate enol-lactonase / 4-carboxymuconolactone decarboxylase: D0C37_04070.
* 2',3'-Cyclic AMP <=> 3'-AMP. 2',3'-Cyclic AMP + H2O <=> 3'-AMP (R03537, EC 3.1.4.16). Catalysed by 2',3'-cyclic-nucleotide 2'-phosphodiesterase / 3'-nucleotidase: D0C37_26220.
* 3'-AMP <=> Adenosine. 3'-AMP + H2O <=> Adenosine + Orthophosphate (R01562, EC 3.1.3.6). Catalysed by 2',3'-cyclic-nucleotide 2'-phosphodiesterase / 3'-nucleotidase: D0C37_26220.
* 2',3'-Cyclic UMP <=> 3'-UMP. 2',3'-Cyclic UMP + H2O <=> 3'-UMP (R03538, EC 3.1.4.16). Catalysed by 2',3'-cyclic-nucleotide 2'-phosphodiesterase / 3'-nucleotidase: D0C37_26220.
* 3'-UMP <=> Uridine. 3'-UMP + H2O <=> Uridine + Orthophosphate (R01877, EC 3.1.3.6). Catalysed by 2',3'-cyclic-nucleotide 2'-phosphodiesterase / 3'-nucleotidase: D0C37_26220.
* Carbamate <=> Carbamoyl phosphate. ATP + Carbamate <=> ADP + Carbamoyl phosphate (R01395, EC 6.3.5.5). Catalysed by carbamoyl-phosphate synthase large subunit: D0C37_28885; carbamoyl-phosphate synthase small subunit: D0C37_28880.
* D-Allose 6-phosphate <=> D-Allulose 6-phosphate (R09030, EC 5.3.1.6). Catalysed by ribose 5-phosphate isomerase B: D0C37_23300.
* L-Selenocysteine <=> L-Alanine + Hydrogen selenide. L-Selenocysteine + Reduced acceptor <=> Hydrogen selenide + L-Alanine + Acceptor (R03599, EC 4.4.1.16). Catalysed by cysteine desulfurase / selenocysteine lyase: D0C37_26725.
* Aminoacetone <=> Methylglyoxal. Aminoacetone + H2O + Oxygen <=> Methylglyoxal + Ammonia + Hydrogen peroxide (R02529, EC 1.4.3.4). Catalysed by monoamine oxidase: D0C37_29500.
* Phylloquinone <=> Phylloquinol. Phylloquinone + NADH + H+ <=> Phylloquinol + NAD+ (R03816, EC 1.6.5.2). Catalysed by NAD(P)H dehydrogenase (quinone): D0C37_05705, D0C37_18795; NAD(P)H dehydrogenase (quinone): D0C37_19975.
* Glutaminyl-tRNA <=> L-Glutamyl-tRNA(Gln). Glutaminyl-tRNA + L-Glutamate + Orthophosphate + ADP <=> L-Glutamyl-tRNA(Gln) + L-Glutamine + ATP + H2O (R03905, EC 6.3.5.7). Catalysed by aspartyl-tRNA(Asn)/glutamyl-tRNA(Gln) amidotransferase subunit A: gatA (D0C37_08215), D0C37_10400; aspartyl-tRNA(Asn)/glutamyl-tRNA(Gln) amidotransferase subunit B: gatB (D0C37_08205); aspartyl-tRNA(Asn)/glutamyl-tRNA(Gln) amidotransferase subunit C: gatC (D0C37_08220).
* 2',3'-Cyclic CMP <=> 3'-CMP. 2',3'-Cyclic CMP + H2O <=> 3'-CMP (R03929, EC 3.1.4.16). Catalysed by 2',3'-cyclic-nucleotide 2'-phosphodiesterase / 3'-nucleotidase: D0C37_26220.
* 3'-CMP <=> Cytidine. 3'-CMP + H2O <=> Cytidine + Orthophosphate (R02370, EC 3.1.3.6). Catalysed by 2',3'-cyclic-nucleotide 2'-phosphodiesterase / 3'-nucleotidase: D0C37_26220.
* 3-Hydroxyisovaleryl-CoA <=> 3-Methylcrotonyl-CoA. 3-Hydroxyisovaleryl-CoA <=> 3-Methylcrotonyl-CoA + H2O (R04137, EC 4.2.1.17). Catalysed by enoyl-CoA hydratase: D0C37_08455; 3-hydroxyacyl-CoA dehydrogenase / enoyl-CoA hydratase / 3-hydroxybutyryl-CoA epimerase: D0C37_03040.
* Globoside <=> alpha-D-Galactosyl-(1->4)-beta-D-galactosyl-(1->4)-beta-D-glucosyl-(1<->1)-ceramide. alpha-D-Galactosyl-(1->4)-beta-D-galactosyl-(1->4)-beta-D-glucosyl-(1<->1)-ceramide + N-Acetyl-D-galactosamine <=> Globoside + H2O (R04184, EC 3.2.1.52). Catalysed by hexosaminidase: D0C37_10920, D0C37_21360.
* (2S,3S)-3-Hydroxy-2-methylbutanoyl-CoA <=> 2-Methylacetoacetyl-CoA. (2S,3S)-3-Hydroxy-2-methylbutanoyl-CoA + NAD+ <=> 2-Methylacetoacetyl-CoA + NADH + H+ (R04203, EC 1.1.1.35). Catalysed by 3-hydroxyacyl-CoA dehydrogenase / enoyl-CoA hydratase / 3-hydroxybutyryl-CoA epimerase: D0C37_03040.
* (2S,3S)-3-Hydroxy-2-methylbutanoyl-CoA <=> 2-Methylbut-2-enoyl-CoA. (2S,3S)-3-Hydroxy-2-methylbutanoyl-CoA <=> 2-Methylbut-2-enoyl-CoA + H2O (R04204, EC 4.2.1.17). Catalysed by enoyl-CoA hydratase: D0C37_08455; 3-hydroxyacyl-CoA dehydrogenase / enoyl-CoA hydratase / 3-hydroxybutyryl-CoA epimerase: D0C37_03040.
* 2-Methylbut-2-enoyl-CoA <=> (S)-2-Methylbutanoyl-CoA. (S)-2-Methylbutanoyl-CoA + Acceptor <=> 2-Methylbut-2-enoyl-CoA + Reduced acceptor (R03172, EC 1.3.8.5, 1.3.8.7). Catalysed by acyl-CoA dehydrogenase: D0C37_27655; short-chain 2-methylacyl-CoA dehydrogenase: D0C37_22665.
* 2-Pyrone-4,6-dicarboxylate <=> (1E)-4-Oxobut-1-ene-1,2,4-tricarboxylate. 2-Pyrone-4,6-dicarboxylate + H2O <=> (1E)-4-Oxobut-1-ene-1,2,4-tricarboxylate (R04277, EC 3.1.1.57). Catalysed by 2-pyrone-4,6-dicarboxylate lactonase: D0C37_14365.
* (1E)-4-Oxobut-1-ene-1,2,4-tricarboxylate <=> (1E,3E)-4-Hydroxybuta-1,3-diene-1,2,4-tricarboxylate (R07839, EC 5.3.2.8). Catalysed by 4-oxalomesaconate tautomerase: D0C37_14350.
* 4-Carboxy-4-hydroxy-2-oxoadipate <=> (1E)-4-Oxobut-1-ene-1,2,4-tricarboxylate. 4-Carboxy-4-hydroxy-2-oxoadipate <=> (1E)-4-Oxobut-1-ene-1,2,4-tricarboxylate + H2O (R04478, EC 4.2.1.83). Catalysed by 4-oxalmesaconate hydratase: D0C37_14355.
* N-Acetyl-D-galactosaminyl-(N-acetylneuraminyl)-D-galactosyl-D-glucosylceramide <=> GM3. N-Acetyl-D-galactosaminyl-(N-acetylneuraminyl)-D-galactosyl-D-glucosylceramide + H2O <=> GM3 + N-Acetyl-D-galactosamine (R04586, EC 3.2.1.52). Catalysed by hexosaminidase: D0C37_10920, D0C37_21360.
* GM3 <=> Lactosylceramide. Lactosylceramide + N-Acetylneuraminate <=> GM3 + H2O (R03491, EC 3.2.1.18). Catalysed by sialidase-1: D0C37_30975.
* 3-(3-Hydroxyphenyl)propanoic acid <=> 3-(2,3-Dihydroxyphenyl)propanoate. 3-(3-Hydroxyphenyl)propanoic acid + Oxygen + NADH + H+ <=> 3-(2,3-Dihydroxyphenyl)propanoate + H2O + NAD+ (R06786, EC 1.14.13.127). Catalysed by 3-(3-hydroxy-phenyl)propionate hydroxylase: D0C37_06970, D0C37_23910, D0C37_31245.
* Phenylpropanoate <=> cis-3-(Carboxy-ethyl)-3,5-cyclo-hexadiene-1,2-diol. Phenylpropanoate + Oxygen + NADH + H+ <=> cis-3-(Carboxy-ethyl)-3,5-cyclo-hexadiene-1,2-diol + NAD+ (R06782, EC 1.14.12.19). Catalysed by 3-phenylpropionate/trans-cinnamate dioxygenase ferredoxin reductase component: D0C37_24170, D0C37_25745; 3-phenylpropionate/trans-cinnamate dioxygenase ferredoxin component: D0C37_26715.
* 5-Hydroxyindoleacetaldehyde <=> 5-Hydroxyindoleacetate. 5-Hydroxyindoleacetaldehyde + NAD+ + H2O <=> 5-Hydroxyindoleacetate + H+ + NADH (R04903, EC 1.2.1.3). Catalysed by aldehyde dehydrogenase (NAD+): D0C37_18780, D0C37_21655.
* 5-Hydroxykynurenamine <=> 4,6-Dihydroxyquinoline. 5-Hydroxykynurenamine + H2O + Oxygen <=> 4,6-Dihydroxyquinoline + Ammonia + Hydrogen peroxide + H2O (R04908, EC 1.4.3.4). Catalysed by monoamine oxidase: D0C37_29500.
* Se-Methyl-L-selenocysteine <=> Methaneselenol. Se-Methyl-L-selenocysteine + H2O <=> Pyruvate + Ammonia + Methaneselenol (R09366, EC 4.4.1.1). Catalysed by cystathionine gamma-lyase: D0C37_16645.
* L-Selenocysteine <=> L-Selenocystathionine. O-Phosphorylhomoserine + L-Selenocysteine <=> L-Selenocystathionine + Orthophosphate (R04944, EC 2.5.1.48). Catalysed by cystathionine gamma-synthase: D0C37_21805.
* L-Selenocystathionine <=> Selenohomocysteine. L-Selenocystathionine + H2O <=> Selenohomocysteine + Ammonia + Pyruvate (R04941, EC 4.4.1.13). Catalysed by cysteine-S-conjugate beta-lyase: D0C37_15450.
* Selenohomocysteine <=> L-Selenomethionine. Selenohomocysteine + 5-Methyltetrahydropteroyltri-L-glutamate <=> L-Selenomethionine + Tetrahydropteroyltri-L-glutamate (R09365, EC 2.1.1.13, 2.1.1.14). Catalysed by 5-methyltetrahydrofolate--homocysteine methyltransferase: metH; 5-methyltetrahydropteroyltriglutamate--homocysteine methyltransferase: D0C37_05870.
* L-Selenomethionine <=> Methaneselenol. L-Selenomethionine + H2O <=> Methaneselenol + Ammonia + 2-Oxobutanoate (R04770, EC 4.4.1.1, 4.4.1.11). Catalysed by cystathionine gamma-lyase: D0C37_16645; methionine-gamma-lyase: D0C37_29750.
* L-Selenomethionine <=> Selenomethionyl-tRNA(Met). ATP + L-Selenomethionine + tRNA(Met) <=> AMP + Diphosphate + Selenomethionyl-tRNA(Met) (R04773, EC 6.1.1.10). Catalysed by methionyl-tRNA synthetase: D0C37_15910.
* L-Selenocysteine <=> L-Selenocystathionine. O-Succinyl-L-homoserine + L-Selenocysteine <=> L-Selenocystathionine + Succinate (R04946, EC 2.5.1.48). Catalysed by cystathionine gamma-synthase: D0C37_21805.
* GA2 <=> Lactosylceramide. GA2 + H2O <=> Lactosylceramide + N-Acetyl-D-galactosamine (R03492, EC 3.2.1.52). Catalysed by hexosaminidase: D0C37_10920, D0C37_21360.
* 2',3'-Cyclic GMP <=> Guanosine 3'-phosphate. 2',3'-Cyclic GMP + H2O <=> Guanosine 3'-phosphate (R05135, EC 3.1.4.16). Catalysed by 2',3'-cyclic-nucleotide 2'-phosphodiesterase / 3'-nucleotidase: D0C37_26220.
* Guanosine 3'-phosphate <=> Guanosine. Guanosine 3'-phosphate + H2O <=> Guanosine + Orthophosphate (R02148, EC 3.1.3.6). Catalysed by 2',3'-cyclic-nucleotide 2'-phosphodiesterase / 3'-nucleotidase: D0C37_26220.
* trans-3-Chloroacrylic acid <=> trans-3-Chloroallyl aldehyde. trans-3-Chloroallyl aldehyde + H2O <=> trans-3-Chloroacrylic acid + 2 H+ (R05237, EC 1.2.1.3). Catalysed by aldehyde dehydrogenase (NAD+): D0C37_18780, D0C37_21655.
* trans-3-Chloroallyl aldehyde <=> trans-3-Chloro-2-propene-1-ol. trans-3-Chloro-2-propene-1-ol + NAD+ <=> trans-3-Chloroallyl aldehyde + NADH + H+ (R05233, EC 1.1.1.1). Catalysed by S-(hydroxymethyl)glutathione dehydrogenase / alcohol dehydrogenase: D0C37_27575; alcohol dehydrogenase, propanol-preferring: D0C37_15945, adhP, D0C37_30730.
* cis-3-Chloroacrylic acid <=> cis-3-Chloroallyl aldehyde. cis-3-Chloroallyl aldehyde + H2O <=> cis-3-Chloroacrylic acid + 2 H+ (R05238, EC 1.2.1.3). Catalysed by aldehyde dehydrogenase (NAD+): D0C37_18780, D0C37_21655.
* cis-3-Chloroallyl aldehyde <=> cis-3-Chloro-2-propene-1-ol. cis-3-Chloro-2-propene-1-ol + NAD+ <=> cis-3-Chloroallyl aldehyde + NADH + H+ (R05234, EC 1.1.1.1). Catalysed by S-(hydroxymethyl)glutathione dehydrogenase / alcohol dehydrogenase: D0C37_27575; alcohol dehydrogenase, propanol-preferring: D0C37_15945, adhP, D0C37_30730.
* Chloroacetic acid <=> Chloroacetaldehyde. Chloroacetaldehyde + NAD+ + H2O <=> Chloroacetic acid + NADH + H+ (R05286, EC 1.2.1.3). Catalysed by aldehyde dehydrogenase (NAD+): D0C37_18780, D0C37_21655.
* Chloroacetic acid <=> Glycolate. Chloroacetic acid + H2O <=> Glycolate + Hydrochloric acid (R05287, EC 3.8.1.2, 3.8.1.3). Catalysed by 2-haloacid dehalogenase: D0C37_14595; haloacetate dehalogenase: D0C37_15070.
* Adipate semialdehyde <=> Adipate. Adipate semialdehyde + NADP+ + H2O <=> Adipate + NADPH + H+ (R05099, EC 1.2.1.4). Catalysed by NADP-dependent aldehyde dehydrogenase: D0C37_26780.
* cis-2-Chloro-4-carboxymethylenebut-2-en-1,4-olide <=> 2-Chloromaleylacetate. cis-2-Chloro-4-carboxymethylenebut-2-en-1,4-olide + H2O <=> 2-Chloromaleylacetate (R05511, EC 3.1.1.45). Catalysed by carboxymethylenebutenolidase: D0C37_14260.
* Cobalt-precorrin 3 <=> Cobalt-precorrin 4. Cobalt-precorrin 3 + S-Adenosyl-L-methionine <=> Cobalt-precorrin 4 + S-Adenosyl-L-homocysteine (R05809, EC 2.1.1.131). Catalysed by precorrin-2 C20-methyltransferase / precorrin-3B C17-methyltransferase: D0C37_25170.
* L-Allothreonine <=> Glycine. L-Allothreonine <=> Glycine + Acetaldehyde (R06171, EC 4.1.2.48). Catalysed by threonine aldolase: D0C37_01640.
* (R)-Lipoate <=> Lipoyl-AMP. ATP + (R)-Lipoate <=> Diphosphate + Lipoyl-AMP (R07770, EC 6.3.1.20). Catalysed by lipoate---protein ligase: D0C37_03945.
* 4-Fluoromuconolactone <=> 2-Maleylacetate. 4-Fluoromuconolactone + H2O <=> 2-Maleylacetate + Hydrofluoric acid (R08121, EC 3.1.1.45). Catalysed by carboxymethylenebutenolidase: D0C37_14260.
* 1D-chiro-Inositol <=> 1-Keto-D-chiro-inositol. 1D-chiro-Inositol + NAD+ <=> 1-Keto-D-chiro-inositol + NADH + H+ (R09951, EC 1.1.1.369). Catalysed by myo-inositol 2-dehydrogenase / D-chiro-inositol 1-dehydrogenase: D0C37_04305.
* Linamarin <=> Acetone cyanohydrin. Linamarin + H2O <=> Acetone cyanohydrin + beta-D-Glucose (R10040, EC 3.2.1.21). Catalysed by beta-glucosidase: D0C37_00680, D0C37_24325; beta-glucosidase: D0C37_11625, D0C37_21105, D0C37_22450, D0C37_30095.
* (S)-2-Aminobutanoate <=> 2-Oxobutanoate. (S)-2-Aminobutanoate + 2-Oxoglutarate <=> 2-Oxobutanoate + L-Glutamate (R10991, EC 2.6.1.42). Catalysed by branched-chain amino acid aminotransferase: D0C37_02125, D0C37_08080, D0C37_23915, D0C37_24050, D0C37_24085, D0C37_24100, D0C37_28595.
* (S)-2-Aminobutanoate <=> gamma-L-Glutamyl-L-2-aminobutyrate. ATP + L-Glutamate + (S)-2-Aminobutanoate <=> ADP + Orthophosphate + gamma-L-Glutamyl-L-2-aminobutyrate (R10993, EC 6.3.2.2). Catalysed by glutamate---cysteine ligase: egtA.
* (R)-Lipoate <=> Enzyme N6-(lipoyl)lysine. ATP + (R)-Lipoate + [Lipoyl-carrier protein]-L-lysine <=> Protein N6-(lipoyl)lysine + AMP + Diphosphate (R11143, EC 6.3.1.20). Catalysed by lipoate---protein ligase: D0C37_03945.
* (R)-Lipoate <=> Lipoylprotein. ATP + (R)-Lipoate + Glycine cleavage system H <=> Lipoylprotein + AMP + Diphosphate (R12433, EC 6.3.1.20). Catalysed by lipoate---protein ligase: D0C37_03945.
* Dihydrolipoate <=> Dihydrolipoyl-AMP. ATP + Dihydrolipoate <=> Dihydrolipoyl-AMP + Diphosphate (R12434). Catalysed by lipoate---protein ligase: D0C37_03945.
* Bilirubin <=> Biliverdin. Bilirubin + Oxidised coenzyme F420-(gamma-Glu)n <=> Biliverdin + Reduced coenzyme F420-(gamma-Glu)n (R12481, EC 1.3.98.-). Catalysed by F420H(2)-dependent biliverdin reductase: D0C37_15525.
* Daidzin <=> Daidzein. Daidzin + H2O <=> Daidzein + beta-D-Glucose (R13051, EC 3.2.1.21). Catalysed by beta-glucosidase: D0C37_00680, D0C37_24325; beta-glucosidase: D0C37_11625, D0C37_21105, D0C37_22450, D0C37_30095.
* Acyl-[acyl-carrier protein] + Malonyl-[acyl-carrier protein] <=> 3-Oxoacyl-[acyl-carrier protein] + CO2 + Acyl-carrier protein (R02768, EC 2.3.1.179). Catalysed by 3-oxoacyl-[acyl-carrier-protein] synthase II: D0C37_00105, D0C37_24340.

[Other genes on the map]
* D0C37_12070: acyl-CoA desaturase [K00507; EC 1.14.19.1]
* atpB (D0C37_08980): ATP synthase F0 subunit [K02108]
* atpE (D0C37_08975): ATP synthase F0 subunit [K02110]
* D0C37_08960: F0F1 ATP synthase subunit alpha [K02111; EC 7.1.2.2, 7.2.2.1]
* atpD (D0C37_08950): F0F1 ATP synthase subunit beta [K02112; EC 7.1.2.2, 7.2.2.1]
* D0C37_08965: F0F1 ATP synthase subunit delta [K02113]
* D0C37_08945: F0F1 ATP synthase subunit epsilon [K02114]
* D0C37_08955: F0F1 ATP synthase subunit gamma [K02115]
* ctaD (D0C37_04405): cytochrome c oxidase subunit I [K02274; EC 7.1.1.9]
* ctaD (D0C37_05660): cytochrome c oxidase subunit I [K02274; EC 7.1.1.9]
* ctaD (D0C37_25475): cytochrome c oxidase subunit I [K02274; EC 7.1.1.9]
* coxB (D0C37_25470): cytochrome c oxidase subunit II [K02275; EC 7.1.1.9]
* D0C37_25495: heme-copper oxidase subunit III [K02276; EC 7.1.1.9]
* nagB (D0C37_09580): glucosamine-6-phosphate deaminase [K02564; EC 3.5.99.6]
* nagB (D0C37_30995): glucosamine-6-phosphate deaminase [K02564; EC 3.5.99.6]
* D0C37_25830: penicillin-binding protein 2 [K03587; EC 3.4.16.4]
* D0C37_11770: NAD(P)/FAD-dependent oxidoreductase [K03885; EC 1.6.5.9]
* D0C37_17405: NAD(P)/FAD-dependent oxidoreductase [K03885; EC 1.6.5.9]
* D0C37_18240: NAD(P)/FAD-dependent oxidoreductase [K03885; EC 1.6.5.9]
* D0C37_25500: cystathionine beta-lyase [K03889; EC 7.1.1.8]
* D0C37_25510: cytochrome bc complex cytochrome b subunit [K03891; EC 7.1.1.8]
* D0C37_09205: penicillin-binding protein 2 [K05364]
* D0C37_16285: penicillin-binding protein 2 [K05364]
* D0C37_22270: penicillin-binding protein [K05366; EC 2.4.99.28, 3.4.16.4]
* mrdA (D0C37_23415): penicillin-binding protein 2 [K05515; EC 3.4.16.4]
* D0C37_12765: D-alanyl-D-alanine carboxypeptidase [K07258; EC 3.4.16.4]
* D0C37_16125: D-alanyl-D-alanine carboxypeptidase [K07258; EC 3.4.16.4]
* D0C37_21275: DUF5136 domain-containing protein [K07258; EC 3.4.16.4]
* D0C37_31800: D-alanyl-D-alanine carboxypeptidase [K07258; EC 3.4.16.4]
* dacB (D0C37_18820): D-alanyl-D-alanine carboxypeptidase/D-alanyl-D-alanine-endopeptidase [K07259; EC 3.4.16.4, 3.4.21.-]
* D0C37_05940: PKD domain-containing protein [K08738]
* D0C37_20775: DoxX family protein [K16937; EC 1.8.5.2]
* D0C37_00300: acyl-CoA desaturase [K22769; EC 1.14.19.-]
* D0C37_00295: ferredoxin reductase [K22770]
* D0C37_25480: cytochrome c oxidase subunit 4 [K27109; EC 7.1.1.9]

This pathway is Metabolic pathways - Streptomyces koyangensis.
KEGG pathway sky01100

[Modules complete in this genome]
* Valine/isoleucine biosynthesis, pyruvate => valine / 2-oxobutanoate => isoleucine (M00019)
* Serine biosynthesis, glycerate-3P => serine (M00020)
* GABA (gamma-Aminobutyrate) shunt (M00027)
* C10-C20 isoprenoid biosynthesis, bacteria (M00364)
* C10-C20 isoprenoid biosynthesis, archaea (M00365)
* Histidine biosynthesis, PRPP => histidine (M00026)
* Ornithine biosynthesis, glutamate => ornithine (M00028)
* Methionine degradation (M00035)
* De novo purine biosynthesis, PRPP + glutamine => IMP (M00048)
* Adenine ribonucleotide biosynthesis, IMP => ADP,ATP (M00049)
* Guanine ribonucleotide biosynthesis, IMP => GDP,GTP (M00050)
* Pyrimidine ribonucleotide biosynthesis, UMP => UDP/UTP,CDP/CTP (M00052)
* Ectoine biosynthesis, aspartate => ectoine (M00033)
* Deoxyribonucleotide biosynthesis, ADP/GDP/CDP/UDP => dATP/dGTP/dCTP/dUTP (M00053)
* beta-Oxidation, acyl-CoA synthesis (M00086)
* GABA biosynthesis, eukaryotes, putrescine => GABA (M00135)
* Cysteine biosynthesis, homocysteine + serine => cysteine (M00338)
* NADH:quinone oxidoreductase, prokaryotes (M00144)
* Succinate dehydrogenase, prokaryotes (M00149)
* Citrate cycle, first carbon oxidation, oxaloacetate => 2-oxoglutarate (M00010)
* Citrate cycle, second carbon oxidation, 2-oxoglutarate => oxaloacetate (M00011)
* Glycolysis, core module involving three-carbon compounds (M00002)
* Gluconeogenesis, oxaloacetate => fructose-6P (M00003)
* Pentose phosphate pathway (Pentose phosphate cycle) (M00004)
* PRPP biosynthesis, ribose-5P => PRPP (M00005)
* Pentose phosphate pathway, oxidative phase, glucose-6P => ribulose-5P (M00006)
* Glycolysis (Embden-Meyerhof pathway), glucose => pyruvate (M00001)
* NAD biosynthesis, aspartate => quinolinate => NAD (M00115)
* Pantothenate biosynthesis, valine/L-aspartate => pantothenate (M00119)
* Pentose phosphate pathway, non-oxidative phase, fructose-6P => ribose-5P (M00007)
* Citrate cycle (TCA cycle, Krebs cycle) (M00009)
* Proline biosynthesis, glutamate => proline (M00015)
* Lysine biosynthesis, succinyl-DAP pathway, aspartate => lysine (M00016)
* Methionine biosynthesis, aspartate => homoserine => methionine (M00017)
* Threonine biosynthesis, aspartate => homoserine => threonine (M00018)
* Coenzyme A biosynthesis, pantothenate => CoA (M00120)
* Cobalamin biosynthesis, cobyrinate a,c-diamide => cobalamin (M00122)
* Biotin biosynthesis, pimeloyl-ACP/CoA => biotin (M00123)
* C5 isoprenoid biosynthesis, non-mevalonate pathway (M00096)
* Lycopene biosynthesis, geranylgeranyl-PP => lycopene (M00097)
* Propanoyl-CoA metabolism, propanoyl-CoA => succinyl-CoA (M00741)
* Assimilatory sulfate reduction, sulfate => H2S (M00176)
* Trans-cinnamate degradation, trans-cinnamate => acetyl-CoA (M00545)
* Purine degradation, xanthine => urea (M00546)
* Cytochrome bc1 complex respiratory unit (M00151)
* Cytochrome c oxidase, prokaryotes (M00155)
* UDP-Glc biosynthesis, Glc => UDP-Glc (M00549)
* Glycine cleavage system (M00621)
* Galactose degradation, Leloir pathway, galactose => alpha-D-glucose-1P (M00632)
* UDP-Gal biosynthesis, Gal => UDP-Gal (M00554)
* Dissimilatory nitrate reduction, nitrate => ammonia (M00530)
* Isoleucine biosynthesis, threonine => 2-oxobutanoate => isoleucine (M00570)
* F-type ATPase, prokaryotes and chloroplasts (M00157)
* Phosphate acetyltransferase-acetate kinase pathway, acetyl-CoA => acetate (M00579)
* Leucine biosynthesis, 2-oxoisovalerate => 2-oxoisocaproate (M00432)
* CAM (Crassulacean acid metabolism), dark (M00168)
* Pyruvate oxidation, pyruvate => acetyl-CoA (M00307)
* beta-Oxidation (M00087)
* Phosphatidylethanolamine (PE) biosynthesis, PA => PS => PE (M00093)
* Arginine biosynthesis, ornithine => arginine (M00844)
* Siroheme biosynthesis, glutamyl-tRNA => siroheme (M00846)
* Lipoic acid biosynthesis, plants and bacteria, octanoyl-ACP => dihydrolipoyl-E2/H (M00881)
* Pyrimidine deoxyribonucleotide biosynthesis, UDP => dTTP (M00938)
* Proline degradation, proline => glutamate (M00970)
* Proline metabolism (M00972)
* Guanine ribonucleotide degradation, GMP => Urate (M00959)
* Heme biosynthesis, bacteria, glutamyl-tRNA => coproporphyrin III => heme (M00926)
* UDP-GlcNAc biosynthesis, prokaryotes, Fru-6P => UDP-GlcNAc (M00909)
* Adenine ribonucleotide degradation, AMP => Urate (M00958)
* Pyridoxal phosphate biosynthesis, R5P + glyceraldehyde-3P + glutamine => pyridoxal-P (M00916)
* Menaquinone biosynthesis, futalosine pathway (M00930)
* UDP-MurNAc biosynthesis, Fru-6P => UDP-MurNAc (M00995)
* Ornithine-ammonia cycle (M00978)
* GDP-D-Rha4N biosynthesis, Fru-6P => GDP-D-Rha4N (M01006)
* GDP-Man biosynthesis, Fru-6P => GDP-Man (M01000)

[Related pathways]
* Glycolysis / Gluconeogenesis; Citrate cycle (TCA cycle); Pentose phosphate pathway; Pentose and glucuronate interconversions; Fructose and mannose metabolism; Galactose metabolism; Ascorbate and aldarate metabolism; Fatty acid biosynthesis; Fatty acid degradation; Mycolic acid biosynthesis; Ubiquinone and other terpenoid-quinone biosynthesis; Oxidative phosphorylation; Arginine biosynthesis; Purine metabolism; Pyrimidine metabolism; Alanine, aspartate and glutamate metabolism; Glycine, serine and threonine metabolism; Monobactam biosynthesis; Cysteine and methionine metabolism; Valine, leucine and isoleucine degradation; Valine, leucine and isoleucine biosynthesis; Lysine biosynthesis; Lysine degradation; Penicillin and cephalosporin biosynthesis; Arginine and proline metabolism; Carbapenem biosynthesis; Histidine metabolism; Tyrosine metabolism; Phenylalanine metabolism; Chlorocyclohexane and chlorobenzene degradation; Benzoate degradation; Fluorobenzoate degradation; Tryptophan metabolism; Phenylalanine, tyrosine and tryptophan biosynthesis; Novobiocin biosynthesis; Phenazine biosynthesis; beta-Alanine metabolism; Taurine and hypotaurine metabolism; Phosphonate and phosphinate metabolism; Selenocompound metabolism; Cyanoamino acid metabolism; D-Amino acid metabolism; Glutathione metabolism; Starch and sucrose metabolism; Other glycan degradation; Other types of O-glycan biosynthesis; Mannose type O-glycan biosynthesis; Amino sugar and nucleotide sugar metabolism; Streptomycin biosynthesis; Biosynthesis of various nucleotide sugars; O-Antigen repeat unit biosynthesis; Exopolysaccharide biosynthesis; Peptidoglycan biosynthesis; Teichoic acid biosynthesis; Glycerolipid metabolism; Inositol phosphate metabolism; Glycerophospholipid metabolism; alpha-Linolenic acid metabolism; Sphingolipid metabolism; Pyruvate metabolism; Dioxin degradation; Xylene degradation; Toluene degradation; Chloroalkane and chloroalkene degradation; Naphthalene degradation; Aminobenzoate degradation; Glyoxylate and dicarboxylate metabolism; Nitrotoluene degradation; Propanoate metabolism; Styrene degradation; Butanoate metabolism; C5-Branched dibasic acid metabolism; One carbon pool by folate; Methane metabolism; Carbon fixation by Calvin cycle; Other carbon fixation pathways; Thiamine metabolism; Riboflavin metabolism; Vitamin B6 metabolism; Nicotinate and nicotinamide metabolism; Pantothenate and CoA biosynthesis; Biotin metabolism; Lipoic acid metabolism; Folate biosynthesis; Porphyrin metabolism; Terpenoid backbone biosynthesis; Limonene degradation; Carotenoid biosynthesis; Pinene, camphor and geraniol degradation; Sesquiterpenoid and triterpenoid biosynthesis; Nitrogen metabolism; Sulfur metabolism; Caprolactam degradation; Degradation of flavonoids; Steroid degradation; Biosynthesis of various plant secondary metabolites; Biosynthesis of unsaturated fatty acids; Biosynthesis of vancomycin group antibiotics; Biosynthesis of enediyne antibiotics
